Organism: Homo sapiens
Category: Metabolite Pathway / Metabolic

Reactions and transport
1. NADH + Dihydroxyacetone phosphate + Hydrogen Ion => NAD + Glycerol 3-phosphate; enzyme: Glycerol-3-phosphate dehydrogenase [NAD(+)], cytoplasmic (GPD1)
2. Myristoleoyl-CoA + Glycerol 3-phosphate => Coenzyme A + LPA(14:1(9Z)/0:0); enzyme: Glycerol-3-phosphate acyltransferase 1, mitochondrial (GPAM)
3. Linoleoyl-CoA + LPA(14:1(9Z)/0:0) => Coenzyme A + PA(14:1(9Z)/18:2(9Z,12Z)); enzyme: 1-acyl-sn-glycerol-3-phosphate acyltransferase alpha (AGPAT1)
4. Water + PA(14:1(9Z)/18:2(9Z,12Z)) => DG(14:1(9Z)/18:2(9Z,12Z)/0:0) + Phosphate; enzyme: Phosphatidate phosphatase LPIN1 (LPIN1)
5. DG(14:1(9Z)/18:2(9Z,12Z)/0:0) + cis-Vaccenoyl-CoA => Coenzyme A + TG(14:1(9Z)/18:2(9Z,12Z)/18:1(11Z)); enzyme: Diacylglycerol O-acyltransferase 1 (DGAT1)

Linked pathways
Glycolysis via Dihydroxyacetone phosphate

Proteins
Glycerol-3-phosphate acyltransferase 1, mitochondrial (GPAM, Q9HCL2); Glycerol-3-phosphate dehydrogenase [NAD(+)], cytoplasmic (GPD1, P21695); 1-acyl-sn-glycerol-3-phosphate acyltransferase alpha (AGPAT1, Q99943); Diacylglycerol O-acyltransferase 1 (DGAT1, O75907); Phosphatidate phosphatase LPIN1 (LPIN1, Q14693)

Metabolites
Coenzyme A; DG(14:1(9Z)/18:2(9Z,12Z)/0:0); Dihydroxyacetone phosphate; Glycerol 3-phosphate; Hydrogen Ion; LPA(14:1(9Z)/0:0); Linoleoyl-CoA; Myristoleoyl-CoA; NAD; NADH; PA(14:1(9Z)/18:2(9Z,12Z)); Phosphate; TG(14:1(9Z)/18:2(9Z,12Z)/18:1(11Z)); Water; cis-Vaccenoyl-CoA

Description
A triglyceride (TG, triacylglycerol, TAG, or triacylglyceride) is an ester derived from glycerol and three fatty acids. Triglycerides are the main constituents of body fat in humans and other animals, as well as vegetable fat. They are also present in the blood to enable the bidirectional transference of adipose fat and blood glucose from the liver, and are a major component of human skin oils. (Wikipedia) De novo biosynthesis of triglycerides is also known as the phosphatidic acid pathway, and it is mainly associated with the liver and adipose tissue. All membrane-localized enzymes are coloured dark green in the image. First, dihydroxyacetone phosphate (or glycerone phosphate) from glycolysis is used by the cytosolic enzyme glycerol-3-phosphate dehydrogenase [NAD(+)] to synthesize sn-glycerol 3-phosphate. Second, the mitochondrial outer membrane enzyme glycerol-3-phosphate acyltransferase esterifies an acyl-group to the sn-1 position of sn-glycerol 3-phosphate to form 1-acyl-sn-glycerol 3-phosphate (lysophosphatidic acid or LPA). The next three steps are localized to the endoplasmic reticulum membrane. The enzyme 1-acyl-sn-glycerol-3-phosphate acyltransferase converts LPA into phosphatidic acid (1,2-diacyl-sn-glycerol 3-phosphate) by esterifying an acyl-group to the sn-2 position of the glycerol backbone. Next, magnesium-dependent phosphatidate phosphatase catalyzes the conversion of phosphatidic acid into diacylglycerol. Last, the enzyme diacylglycerol O-acyltransferase synthesizes triacylglycerol from diacylglycerol and a fatty acyl-CoA.

References
PMID 18238778, PMID 21873652, PMID 16214399, PMID 8944226, PMID 24549054, PMID 7772607, PMID 14702039, PMID 17974005

Pathway: De Novo Triacylglycerol Biosynthesis TG(14:1(9Z)/18:2(9Z,12Z)/18:1(11Z)) (SMP0020941, PW021816)